One subsystem of AGORA2 Staphylococcus sciuri subsp sciuri Z8, a genome-scale metabolic model of Staphylococcus sciuri subsp sciuri Z8, version 2.01: 4 reactions and 10 genes.

- 2 Reduced glutathione + thiosulfate(2-) ⇌ Oxidized glutathione + Hydrogen sulfide + Sulfite in the cytosol. Thiosulfate thiol sulfurtransferase, encoded by g.244081.CDS.1937 or g.244081.CDS.211 or g.244081.CDS.2296.
- 3 H2O + Hydrogen sulfide + 3 NADP+ ⇌ 5 H+ + 3 NADPH + Sulfite in the cytosol. sulfite reductase (NADPH2) (EC 1.8.2.2), encoded by g.244081.CDS.2494 and g.244081.CDS.2600.
- H2O + Phosphoadenosine phosphosulfate + Reduced thioredoxin → AMP + 2 H+ + phosphate + Sulfite + Oxidized thioredoxin in the cytosol. AMP,sulfite:thioredoxin-disulfide oxidoreductase(adenosine-5-phosphosulfate-forming) (EC 1.8.4.10), encoded by g.244081.CDS.2303 and g.244081.CDS.2303.
- H+ + NADPH + Oxidized thioredoxin ⇌ NADP+ + Reduced thioredoxin in the cytosol. Thioredoxin reductase (EC 1.8.1.9), encoded by g.244081.CDS.26 or g.244081.CDS.2032 or g.244081.CDS.590 or g.244081.CDS.223.

Subsystem: Sulfur metabolism